AGORA2 Klebsiella pneumoniae ATCC BAA 1705: Arginine and proline metabolism
Organism: Klebsiella pneumoniae ATCC BAA 1705
48 reactions and 99 genes.
Reactions are grouped by the subsystem they have in other AGORA2 strains.

- 1-Pyrroline-4-hydroxy-2-carboxylate + H2O + H+ <-> 2,5-Dioxopentanoate + Ammonium in the cytoplasm. 1-Pyrroline-4-hydroxy-2-carboxylate aminohydrolase (decyclizing) (EC 3.5.4.22), encoded by WP_004152032.1 or KPBAA1705_RS17640.
- trans-4-hydroxy-L-proline <-> cis-4-Hydroxy-D-proline in the cytoplasm. trans-4-Hydroxy-L-proline 2-epimerase (EC 5.1.1.8), encoded by WP_002912648.1.
- 5-Deoxyadenosine + H2O -> 5-deoxyribose + Adenine in the cytoplasm. 5-deoxyadenosine nuclosidase, no gene assigned.
- N(2)-acetyl-L-ornithine + Carbamoyl phosphate -> N-Acetyl-L-citrulline + phosphate in the cytoplasm. N-acetylornithine carbamoyltransferase (EC 2.1.3.9), encoded by WP_002913734.1 or WP_002893603.1 or WP_052453871.1 or WP_002916513.1 or WP_002895753.1 or KPBAA1705_RS25880 or WP_002893604.1 or KPBAA1705_RS24260.
- trans-Aconitate + S-Adenosyl-L-methionine -> E-3-carboxy-2-pentenedioate 6-methyl ester + S-Adenosyl-L-homocysteine in the cytoplasm. Trans-aconitate methyltransferase (EC 2.1.1.144), encoded by KPBAA1705_RS09975 or WP_004151628.1.
- S-Adenosyl-L-methionine + [Myeline basic protein] L-arginine <-> S-Adenosyl-L-homocysteine + H+ + [Myeline basic protein] N(omega)-methyl-L-arginine in the cytoplasm. S-Adenosyl-L-methionine:[myelin-basic-protein]-arginine N-omega methyltransferase, encoded by WP_002894756.1 or WP_004151753.1.
- N(2)-acetyl-L-ornithine + 2-Oxoglutarate <-> 2-acetamido-5-oxopentanoate + L-glutamate in the cytoplasm. acetylornithine transaminase (EC 2.6.1.11), encoded by 1276652.3.4669_7.peg.
- ATP + L-glutamate -> ADP + L-Glutamate 5-phosphate in the cytoplasm. glutamate 5-kinase (EC 2.7.2.11), encoded by 1276652.3.2856.peg.
- L-Glutamate 5-phosphate + H+ + NADPH <-> L-Glutamate 5-semialdehyde + NADP+ + phosphate in the cytoplasm. Glutamate-5-semialdehyde dehydrogenase, reversible (EC 1.2.1.41), encoded by 1276652.3.2857.peg.
- N(2)-acetyl-L-ornithine + L-glutamate <-> N-acetyl-L-glutamate(2-) + Ornithine in the cytoplasm. ornithine transacetylase (EC 2.3.1.35), encoded by 1276652.3.3683_17.peg or 1276652.3.4668_17.peg.
- N-acetyl-L-glutamate(2-) + ATP -> N-acetyl-L-gamma-glutamyl phosphate(3-) + ADP in the cytoplasm. acetylglutamate kinase (EC 2.7.2.8), encoded by KPBAA1705_RS04590 or WP_002883014.1 or KPBAA1705_RS04590 or WP_002883014.1.
- 4-Aminobutanoate + L-arginine <-> 4-Guanidinobutanoate + Ornithine in the cytoplasm. L-Arginine:glycine amidinotransferase, encoded by KPBAA1705_RS25875 or KPBAA1705_RS04620 or WP_002887897.1 or WP_002913732.1 or KPBAA1705_RS12375.
- 4-Guanidinobutanoate + H2O <-> 4-Aminobutanoate + Urea in the cytoplasm. 4-Guanidinobutanoate amidinohydrolase, encoded by KPBAA1705_RS08640 or KPBAA1705_RS06940 or WP_002920241.1 or WP_002894156.1 or KPBAA1705_RS10895.
- H2O + 2 H+ + Urea -> CO2 + 2 Ammonium in the cytoplasm. urease (EC 3.5.1.5), encoded by (KPBAA1705_RS23460 and KPBAA1705_RS23470 and KPBAA1705_RS23465) or ((WP_004150924.1 or KPBAA1705_RS23450) and (WP_002916869.1 or KPBAA1705_RS23475) and (WP_002916877.1 or KPBAA1705_RS23445) and KPBAA1705_RS23455).
- S-Adenosyl-L-methionine + H+ -> S-Adenosylmethioninamine + CO2 in the cytoplasm. Adenosylmethionine Decarboxylase (EC 4.1.1.50), encoded by KPBAA1705_RS12965.
- Allophanate + H2O + 3 H+ -> 2 CO2 + 2 Ammonium in the cytoplasm. allophanate hydrolase (EC 3.5.1.54), encoded by KPBAA1705_RS08185 and KPBAA1705_RS08180.
- 4-Guanidinobutanamide + H2O -> 4-Guanidinobutanoate + Ammonium in the cytoplasm. amidase (EC 3.5.1.4), encoded by KPBAA1705_RS08500 or KPBAA1705_RS13315.
- H2O + 2-Phenylacetamide -> Ammonium + phenylacetate in the cytoplasm. amidase (EC 3.5.1.4), encoded by KPBAA1705_RS13315 or KPBAA1705_RS08500.
- Acetamide + H2O -> Acetate + Ammonium in the cytoplasm. amidase (EC 3.5.1.4), encoded by KPBAA1705_RS08500 or KPBAA1705_RS13315.
- Acrylamide + H2O -> acrylate + Ammonium in the cytoplasm. amidase (EC 3.5.1.4), encoded by KPBAA1705_RS13315 or KPBAA1705_RS08500.
- L-arginine + H+ -> agmatinium(2+) + CO2 in the cytoplasm. arginine decarboxylase (EC 4.1.1.19), encoded by KPBAA1705_RS24170 or WP_002916576.1.
- agmatinium(2+) + H2O -> Putrescine + Urea in the cytoplasm. agmatinase (EC 3.5.3.11), encoded by WP_002916572.1 or KPBAA1705_RS24175 or WP_004151024.1.
- Putrescine + Spermidine <-> trimethylenediaminium + Homospermidine in the cytoplasm. Spermidine:putrescine 4-aminobutyltransferase, encoded by KPBAA1705_RS04665.
- 2 Putrescine <-> Homospermidine + Ammonium in the cytoplasm. Putrescine:putrescine 4-aminobutyltransferase (ammonia-forming), encoded by KPBAA1705_RS04665.
- 2-Oxoglutarate + Putrescine -> 4-Aminobutanal + L-glutamate in the cytoplasm. Putrescine Transaminase (EC 2.6.1.29), encoded by WP_004174227.1 or KPBAA1705_RS23285.
- L-arginine <-> D-arginine in the cytoplasm. Arginine racemase, encoded by KPBAA1705_RS22185 or KPBAA1705_RS02685.
- L-arginine + Succinyl-CoA -> CoA + H+ + N2-Succinyl-L-arginine in the cytoplasm. Arginine succinyltransferase (EC 2.3.1.109), encoded by KPBAA1705_RS04295 or KPBAA1705_RS26745 or WP_002901491.1 or WP_004140076.1.
- 2 H2O + 2 H+ + N2-Succinyl-L-arginine -> CO2 + 2 Ammonium + N2-Succinyl-L-ornithine in the cytoplasm. Succinylarginine dihydrolase (EC 2.6.1.69), encoded by KPBAA1705_RS04305 or WP_002901534.1 or KPBAA1705_RS26755 or WP_002903055.1.
- 2-Oxoglutarate + N2-Succinyl-L-ornithine -> L-glutamate + N2-Succinyl-L-glutamate 5-semialdehyde in the cytoplasm. Succinylornithine transaminase (EC 2.6.1.81), encoded by KPBAA1705_RS26740 or KPBAA1705_RS04290.
- H2O + NAD+ + N2-Succinyl-L-glutamate 5-semialdehyde -> 2 H+ + NADH + N2-Succinyl-L-glutamate in the cytoplasm. Succinylglutamic semialdehyde dehydrogenase (EC 1.2.1.71), encoded by KPBAA1705_RS26750 or KPBAA1705_RS04300.
- H2O + N2-Succinyl-L-glutamate -> L-glutamate + Succinate in the cytoplasm. Succinylglutamate desuccinylase (EC 3.5.1.96), encoded by KPBAA1705_RS04310 or KPBAA1705_RS26760 or WP_002903056.1 or WP_002901538.1 or WP_002903056.1 or WP_002901538.1 or KPBAA1705_RS04310 or KPBAA1705_RS26760.
- creatinine + H2O + H+ <-> N-Methylhydantoin + Ammonium in the cytoplasm. Creatinine iminohydrolase, encoded by WP_002901778.1 or KPBAA1705_RS27025.
- 2-Oxoglutarate + erythro-4-hydroxy-L-glutamate(1-) -> 4-hydroxy-2-oxoglutarate(2-) + L-glutamate in the cytoplasm. L-Erythro-4-Hydroxyglutamate:2-Oxoglutarate Aminotransferase (EC 2.6.1.1), encoded by KPBAA1705_RS08955 or KPBAA1705_RS19090 or KPBAA1705_RS04005 or KPBAA1705_RS08950 or KPBAA1705_RS17285.
- 4-hydroxy-2-oxoglutarate(2-) <-> glyoxylate + Pyruvate in the cytoplasm. 2-dehydro-3-deoxy-phosphogluconate aldolase (EC 4.1.2.14), encoded by (KPBAA1705_RS15290 and (KPBAA1705_RS10290 or KPBAA1705_RS15290)) or KPBAA1705_RS15290 or KPBAA1705_RS10290.
- gamma-glutamyl-gamma-butyraldehyde + H2O + NADP+ <-> gamma-glutamyl-gamma aminobutyric acid + 2 H+ + NADPH in the cytoplasm. gamma-glutamyl-gamma aminobutyric acid dehydrogenase (EC 1.2.1.-), encoded by KPBAA1705_RS18820 or KPBAA1705_RS11140 or WP_002913227.1 or WP_002920570.1 or WP_002905425.1 or KPBAA1705_RS09305.
- gamma-glutamyl-gamma-butyraldehyde + H2O + NAD+ <-> gamma-glutamyl-gamma aminobutyric acid + 2 H+ + NADH in the cytoplasm. Gamma-glutamyl-gamma aminobutyric acid dehydrogenase, NAD (EC 1.2.1.-), encoded by KPBAA1705_RS18820 or KPBAA1705_RS09305 or WP_002913227.1 or WP_002920570.1 or KPBAA1705_RS11140 or WP_002905425.1.
- 5-Methylthioadenosine + H2O -> 5-Methylthio-D-ribose + Adenine in the cytoplasm. methylthioadenosine nucleosidase (EC 3.2.2.16), encoded by KPBAA1705_RS05250 and KPBAA1705_RS05250.
- 5-Methylthio-D-ribose + ATP -> 5-Methylthio-5-deoxy-D-ribose 1-phosphate + ADP + H+ in the cytoplasm. 5-methylthioribose kinase (EC 2.7.1.100), encoded by KPBAA1705_RS08670.
- 5-Methylthio-5-deoxy-D-ribose 1-phosphate <-> 5-Methylthio-5-deoxy-D-ribulose 1-phosphate in the cytoplasm. 5-Methylthioribose-1-Phosphate Isomerase (EC 5.3.1.23), encoded by KPBAA1705_RS08665.
- 5-Methylthio-5-deoxy-D-ribulose 1-phosphate -> 2,3-diketo-5-methylthio-1-phosphopentane + H2O in the cytoplasm. 5-Methylthio-5-Deoxy-D-Ribulose 1-Phosphate Dehydratase (EC 4.2.1.109), encoded by KPBAA1705_RS08625.
- NADP+ + L-proline <-> 1-Pyrroline-5-carboxylate + 2 H+ + NADPH in the cytoplasm. L-ProlineNADP+ 5-oxidoreductase (EC 1.5.1.2), encoded by WP_002890227.1 or KPBAA1705_RS17830.
- NAD+ + L-proline -> 1-Pyrroline-5-carboxylate + 2 H+ + NADH in the cytoplasm. L-ProlineNAD+ 5-Oxidoreductase (EC 1.5.1.2, 1.5.99.8), encoded by WP_002890227.1 or KPBAA1705_RS17830.
- FAD + L-proline -> 1-Pyrroline-5-carboxylate + FADH2 + H+ in the cytoplasm. Proline Dehydrogenase (EC 1.5.-.-, 1.5.99.8), encoded by KPBAA1705_RS18705.
- trans-4-hydroxy-L-proline + FAD <-> L-1-Pyrroline-3-hydroxy-5-carboxylate + FADH2 + H+ in the cytoplasm. Proline dehydrogenase (trans-4-Hydroxy-L-proline) (EC 1.5.99.8), encoded by KPBAA1705_RS18705.
- Glutathionylspermidine + H2O -> Reduced glutathione + Spermidine in the cytoplasm. Glutathionylspermidine amidase (EC 3.5.1.78), encoded by KPBAA1705_RS23720 or KPBAA1705_RS12000.
- ATP + Reduced glutathione + Spermidine -> ADP + Glutathionylspermidine + H+ + phosphate in the cytoplasm. Glutathionylspermidine synthetase (EC 6.3.1.8), encoded by KPBAA1705_RS23720.
- Acetyl-CoA + Spermidine -> N(1)-acetylspermidinium(2+) + CoA + H+ in the cytoplasm. Spermidine acetyltransferase (EC 2.3.1.57), encoded by WP_002903719.1 or KPBAA1705_RS03065.
- Acetyl-CoA + Spermidine -> CoA + H+ + N(8)-acetylspermidinium(2+) in the cytoplasm. Spermidine acetyltransferase (N8) (EC 2.3.1.57, 2.6.1.29), encoded by KPBAA1705_RS03065 or WP_002903719.1.

Genes: WP_004152032.1, KPBAA1705_RS17640, KPBAA1705_RS08640, KPBAA1705_RS06940, WP_002920241.1, WP_002894156.1, KPBAA1705_RS10895, WP_002912648.1, KPBAA1705_RS04590, WP_002883014.1, WP_002913734.1, WP_002893603.1, WP_052453871.1, WP_002916513.1, WP_002895753.1, KPBAA1705_RS25880, WP_002893604.1, KPBAA1705_RS24260, KPBAA1705_RS09975, WP_004151628.1, 1276652.3.4669_7.peg, KPBAA1705_RS12965, WP_002916572.1, KPBAA1705_RS24175, WP_004151024.1, KPBAA1705_RS08185, KPBAA1705_RS08180, KPBAA1705_RS08500, KPBAA1705_RS13315, KPBAA1705_RS25875, KPBAA1705_RS04620, WP_002887897.1, WP_002913732.1, KPBAA1705_RS12375, KPBAA1705_RS24170, WP_002916576.1, KPBAA1705_RS22185, KPBAA1705_RS02685, KPBAA1705_RS04295, KPBAA1705_RS26745, WP_002901491.1, WP_004140076.1, WP_002901778.1, KPBAA1705_RS27025, KPBAA1705_RS15290, KPBAA1705_RS10290, KPBAA1705_RS08955, KPBAA1705_RS19090, KPBAA1705_RS04005, KPBAA1705_RS08950, KPBAA1705_RS17285, 1276652.3.2857.peg, KPBAA1705_RS18820, KPBAA1705_RS11140, WP_002913227.1, WP_002920570.1, WP_002905425.1, KPBAA1705_RS09305, 1276652.3.2856.peg, KPBAA1705_RS23720, KPBAA1705_RS12000, WP_002894756.1, WP_004151753.1, KPBAA1705_RS08625, KPBAA1705_RS05250, KPBAA1705_RS08665, KPBAA1705_RS08670, 1276652.3.3683_17.peg, 1276652.3.4668_17.peg, WP_002890227.1, KPBAA1705_RS17830, KPBAA1705_RS18705, KPBAA1705_RS04665, WP_004174227.1, KPBAA1705_RS23285, KPBAA1705_RS04305, WP_002901534.1, KPBAA1705_RS26755, WP_002903055.1, KPBAA1705_RS04310, KPBAA1705_RS26760, WP_002903056.1, WP_002901538.1, KPBAA1705_RS26750, KPBAA1705_RS04300, KPBAA1705_RS26740, KPBAA1705_RS04290, WP_002903719.1, KPBAA1705_RS03065, KPBAA1705_RS23460, KPBAA1705_RS23470, KPBAA1705_RS23465, WP_004150924.1, KPBAA1705_RS23450, WP_002916869.1, KPBAA1705_RS23475, WP_002916877.1, KPBAA1705_RS23445, KPBAA1705_RS23455